# Glycolysis / Gluconeogenesis - Oceanimonas sp. AH20CE76
KEGG pathway ocj00010
Organism: Oceanimonas sp. AH20CE76 (Prokaryotes > Bacteria > other Gammaproteobacteria > Oceanimonas)
Projected from a reference pathway through KEGG orthologs, so not all of it need apply to this organism.
Only part of this genome's gene assignments is listed here.
Class: Metabolism > Carbohydrate metabolism

Gluconeogenesis, oxaloacetate => fructose-6P (module M00003, complete in this genome)
Step 1: Oxaloacetate => Phosphoenolpyruvate. ATP + Oxaloacetate <=> ADP + Phosphoenolpyruvate + CO2 (R00341, EC 4.1.1.49). Catalysed by phosphoenolpyruvate carboxykinase (ATP): pckA (N2M06_14905).
Step 2: Phosphoenolpyruvate <=> 2-Phospho-D-glycerate. Reaction R00658.
Step 3: 2-Phospho-D-glycerate <=> 3-Phospho-D-glycerate (R01518, EC 5.4.2.12). Catalysed by 2,3-bisphosphoglycerate-independent phosphoglycerate mutase: gpmM (N2M06_00870).
Step 4: 3-Phospho-D-glycerate <=> 3-Phospho-D-glyceroyl phosphate. Reaction R01512.
Step 5: 3-Phospho-D-glyceroyl phosphate <=> D-Glyceraldehyde 3-phosphate. Reaction R01061 or R01063.
Step 6: D-Glyceraldehyde 3-phosphate <=> Glycerone phosphate (R01015, EC 5.3.1.1). Catalysed by triosephosphate isomerase (TIM): tpiA (N2M06_07460).
Step 7: Glycerone phosphate + D-Glyceraldehyde 3-phosphate <=> D-Fructose 1,6-bisphosphate. Reaction R01068.
Step 8: D-Fructose 1,6-bisphosphate => D-Fructose 6-phosphate. D-Fructose 1,6-bisphosphate + H2O <=> D-Fructose 6-phosphate + Orthophosphate (R00762, EC 3.1.3.11). Catalysed by fructose-1,6-bisphosphatase II: glpX (N2M06_15350); fructose-1,6-bisphosphatase I: fbp (N2M06_09020).

Pyruvate oxidation, pyruvate => acetyl-CoA (module M00307, complete in this genome)
Step 1: Pyruvate + Thiamin diphosphate => 2-(alpha-Hydroxyethyl)thiamine diphosphate. Pyruvate + Thiamin diphosphate <=> 2-(alpha-Hydroxyethyl)thiamine diphosphate + CO2 (R00014, EC 1.2.4.1). Catalysed by pyruvate dehydrogenase E1 component: aceE (N2M06_03250).
Step 2: 2-(alpha-Hydroxyethyl)thiamine diphosphate + Enzyme N6-(lipoyl)lysine <=> [Dihydrolipoyllysine-residue acetyltransferase] S-acetyldihydrolipoyllysine + Thiamin diphosphate (R03270, EC 1.2.4.1). Catalysed by pyruvate dehydrogenase E1 component: aceE.
Step 3: [Dihydrolipoyllysine-residue acetyltransferase] S-acetyldihydrolipoyllysine <=> Acetyl-CoA + Enzyme N6-(dihydrolipoyl)lysine. Acetyl-CoA + Enzyme N6-(dihydrolipoyl)lysine <=> CoA + [Dihydrolipoyllysine-residue acetyltransferase] S-acetyldihydrolipoyllysine (R02569, EC 2.3.1.12). Catalysed by pyruvate dehydrogenase E2 component (dihydrolipoyllysine-residue acetyltransferase): aceF (N2M06_03255).
* Alternative to steps 1-3: Pyruvate => Acetyl-CoA. Pyruvate + CoA + NAD+ <=> Acetyl-CoA + CO2 + NADH + H+ (R00209, EC 1.2.1.104). Catalysed by pyruvate dehydrogenase E1 component: aceE; dihydrolipoyl dehydrogenase: lpdA (N2M06_03260); pyruvate dehydrogenase E2 component (dihydrolipoyllysine-residue acetyltransferase): aceF.
Step 4: Enzyme N6-(dihydrolipoyl)lysine <=> Enzyme N6-(lipoyl)lysine. Enzyme N6-(dihydrolipoyl)lysine + NAD+ <=> Enzyme N6-(lipoyl)lysine + NADH + H+ (R07618, EC 1.8.1.4). Catalysed by dihydrolipoyl dehydrogenase: lpdA.

Further reactions
* alpha-D-Glucose 6-phosphate <=> D-Fructose 6-phosphate (R13199, EC 5.3.1.9). Catalysed by glucose-6-phosphate isomerase: pgi (N2M06_03775).
* D-Fructose 6-phosphate => D-Fructose 1,6-bisphosphate. ATP + D-Fructose 6-phosphate <=> ADP + D-Fructose 1,6-bisphosphate (R00756, EC 2.7.1.11). Catalysed by 6-phosphofructokinase 1: pfkA (N2M06_07455).
* Phosphoenolpyruvate => Pyruvate. ATP + Pyruvate <=> ADP + Phosphoenolpyruvate (R00200, EC 2.7.1.40). Catalysed by pyruvate kinase: pyk (N2M06_07020).
* alpha-D-Glucose 6-phosphate <=> beta-D-Glucose 6-phosphate (R02739, EC 5.3.1.9). Catalysed by glucose-6-phosphate isomerase: pgi.
* alpha-D-Glucose 6-phosphate <=> beta-D-Fructose 6-phosphate (R02740, EC 5.3.1.9). Catalysed by glucose-6-phosphate isomerase: pgi.
* Acetate => Acetyl-CoA. ATP + Acetate + CoA <=> AMP + Diphosphate + Acetyl-CoA (R00235, EC 6.2.1.1). Catalysed by acetyl-CoA synthetase: acs (N2M06_12190).
* Ethanol <=> Acetaldehyde. Ethanol + NAD+ <=> Acetaldehyde + NADH + H+ (R00754, EC 1.1.1.1). Catalysed by S-(hydroxymethyl)glutathione dehydrogenase / alcohol dehydrogenase: N2M06_03735.
* D-Glucose 1-phosphate <=> alpha-D-Glucose 6-phosphate (R00959, EC 5.4.2.2). Catalysed by phosphoglucomutase: pgm (N2M06_06795).
* D-Glucose => alpha-D-Glucose 6-phosphate. Protein N(pi)-phospho-L-histidine + D-Glucose <=> Protein histidine + alpha-D-Glucose 6-phosphate (R02738, EC 2.7.1.199). Catalysed by sugar PTS system EIIA component: crr (N2M06_04865).
* Salicin => Salicin 6-phosphate. Protein N(pi)-phospho-L-histidine + Salicin <=> Protein histidine + Salicin 6-phosphate (R04394, EC 2.7.1.-). Catalysed by sugar PTS system EIIA component: crr.
* Arbutin => Arbutin 6-phosphate. Protein N(pi)-phospho-L-histidine + Arbutin <=> Protein histidine + Arbutin 6-phosphate (R05132, EC 2.7.1.-). Catalysed by sugar PTS system EIIA component: crr.

Modules complete in this genome
* Gluconeogenesis, oxaloacetate => fructose-6P (M00003)
* Pyruvate oxidation, pyruvate => acetyl-CoA (M00307)
